Homologous recombination - Listeria monocytogenes La111 (serotype 1/2a)
KEGG pathway lmoe03440
Organism: Listeria monocytogenes La111 (serotype 1/2a) (Prokaryotes > Bacteria > Bacilli > Listeria)
The steps and any description are KEGG's general ones. This genome's genes are matched to them by orthology.
Class: Genetic Information Processing > Replication and repair

## Genes
* BN418_1569: Polyribonucleotide nucleotidyltransferase [K00962; EC 2.7.7.8]
* BN418_0058: Replicative DNA helicase [K02314; EC 5.6.2.3]
* BN418_1708: DNA primase [K02316; EC 2.7.7.101]
* BN418_1844: DNA polymerase III subunit alpha [K02337; EC 2.7.7.7]
* BN418_0002: DNA polymerase III subunit beta [K02338; EC 2.7.7.7]
* BN418_1741: Uncharacterized protein yqeN [K02340; EC 2.7.7.7]
* BN418_0167: DNA polymerase III subunit delta' [K02341; EC 2.7.7.7]
* BN418_0047: single-strand DNA-binding protein [K03111]
* BN418_3263: DNA topoisomerase 3 [K03169; EC 5.6.2.1]
* BN418_1944: DNA repair protein SbcD/Mre11 [K03547]
* BN418_1796: holliday junction DNA helicase RuvA [K03550]
* BN418_1794: Holliday junction ATP-dependent DNA helicase RuvB [K03551; EC 5.6.2.4]
* BN418_1644: recombination protein RecA [K03553]
* BN418_2026: regulatory protein [K03565]
* BN418_1771: Uncharacterized protein yrrC [K03581; EC 3.1.11.5]
* BN418_1716: DNA repair protein RecO (recombination protein O) [K03584]
* BN418_0005: DNA replication and repair protein RecF [K03629]
* BN418_1607: DNA repair protein RecN (Recombination protein N) [K03631]
* BN418_2331: Probable ATP-dependent DNA helicase recS [K03654; EC 5.6.2.4]
* BN418_3264: Probable ATP-dependent DNA helicase recQ [K03654; EC 5.6.2.4]
* BN418_2180: ATP-dependent DNA helicase recG [K03655; EC 5.6.2.4]
* BN418_2273: recombination protein U [K03700]
* BN418_1557: DNA polymerase III polC-type [K03763; EC 2.7.7.7]
* BN418_2194: Primosomal protein N' [K04066; EC 5.6.2.4]
* BN418_2195: Primosomal protein N' [K04066; EC 5.6.2.4]
* BN418_3195: recombination protein RecR [K06187]
* BN418_1787: single-stranded-DNA-specific exonuclease [K07462; EC 3.1.-.-]
* BN418_2721: ATP-dependent helicase/nuclease subunit A [K16898; EC 5.6.2.4, 3.1.-.-]
* BN418_2722: ATP-dependent helicase/deoxyribonuclease subunit B [K16899; EC 5.6.2.4, 3.1.-.-]
